A KEGG organism pathway
Organism: Octadecabacter temperatus (Prokaryotes > Bacteria > Alphaproteobacteria > Octadecabacter)
The steps and any description are KEGG's general ones. This genome's genes are matched to them by orthology.

Reaction sequence 1
1) Acetyl-[acyl-carrier protein] + Malonyl-[acyl-carrier protein] => Acetoacetyl-[acp]. Acetyl-[acyl-carrier protein] + Malonyl-[acyl-carrier protein] <=> Acetoacetyl-[acp] + CO2 + Acyl-carrier protein (R04355, EC 2.3.1.179, 2.3.1.41). Catalysed by 3-oxoacyl-[acyl-carrier-protein] synthase I: fabB (OSB_24670); 3-oxoacyl-[acyl-carrier-protein] synthase II: fabF_2 (OSB_19580).
2) Acetoacetyl-[acp] => (3R)-3-Hydroxybutanoyl-[acyl-carrier protein]. (3R)-3-Hydroxybutanoyl-[acyl-carrier protein] + NADP+ <=> Acetoacetyl-[acp] + NADPH + H+ (R04533, EC 1.1.1.100). Catalysed by 3-oxoacyl-[acyl-carrier protein] reductase: fabG_1 (OSB_19610), fabG_2 (OSB_20420), ycdF_2 (OSB_21240), fabG_3 (OSB_23450).
3) (3R)-3-Hydroxybutanoyl-[acyl-carrier protein] => But-2-enoyl-[acyl-carrier protein]. (3R)-3-Hydroxybutanoyl-[acyl-carrier protein] <=> But-2-enoyl-[acyl-carrier protein] + H2O (R04428, EC 4.2.1.59). Catalysed by 3-hydroxyacyl-[acyl-carrier protein] dehydratase / trans-2-decenoyl-[acyl-carrier protein] isomerase: fabA (OSB_24650); 3-hydroxyacyl-[acyl-carrier-protein] dehydratase: fabZ (OSB_13930).
4) But-2-enoyl-[acyl-carrier protein] => Butyryl-[acp]. Butyryl-[acp] + NAD+ <=> But-2-enoyl-[acyl-carrier protein] + NADH + H+ (R04429, EC 1.3.1.9). Catalysed by enoyl-[acyl-carrier protein] reductase I: fabI_1 (OSB_16470), fabI_2 (OSB_24680). Alternatively: Butyryl-[acp] + NADP+ <=> But-2-enoyl-[acyl-carrier protein] + NADPH + H+ (R04430, EC 1.3.1.10). Catalysed by enoyl-[acyl-carrier protein] reductase I: fabI_1, fabI_2.
5) Butyryl-[acp] + Malonyl-[acyl-carrier protein] => 3-Oxohexanoyl-[acp]. Butyryl-[acp] + Malonyl-[acyl-carrier protein] <=> 3-Oxohexanoyl-[acp] + CO2 + Acyl-carrier protein (R04952, EC 2.3.1.179, 2.3.1.41). Catalysed by 3-oxoacyl-[acyl-carrier-protein] synthase I: fabB; 3-oxoacyl-[acyl-carrier-protein] synthase II: fabF_2.
6) 3-Oxohexanoyl-[acp] => (3R)-3-Hydroxyhexanoyl-[acyl-carrier protein]. (3R)-3-Hydroxyhexanoyl-[acyl-carrier protein] + NADP+ <=> 3-Oxohexanoyl-[acp] + NADPH + H+ (R04953, EC 1.1.1.100). Catalysed by 3-oxoacyl-[acyl-carrier protein] reductase: fabG_1, fabG_2, ycdF_2, fabG_3.
7) (3R)-3-Hydroxyhexanoyl-[acyl-carrier protein] => trans-Hex-2-enoyl-[acp]. (3R)-3-Hydroxyhexanoyl-[acyl-carrier protein] <=> trans-Hex-2-enoyl-[acp] + H2O (R04954, EC 4.2.1.59). Catalysed by 3-hydroxyacyl-[acyl-carrier protein] dehydratase / trans-2-decenoyl-[acyl-carrier protein] isomerase: fabA; 3-hydroxyacyl-[acyl-carrier-protein] dehydratase: fabZ.
8) trans-Hex-2-enoyl-[acp] => Hexanoyl-[acp]. Hexanoyl-[acp] + NAD+ <=> trans-Hex-2-enoyl-[acp] + NADH + H+ (R04955, EC 1.3.1.9). Catalysed by enoyl-[acyl-carrier protein] reductase I: fabI_1, fabI_2. Alternatively: Hexanoyl-[acp] + NADP+ <=> trans-Hex-2-enoyl-[acp] + NADPH + H+ (R04956, EC 1.3.1.10). Catalysed by enoyl-[acyl-carrier protein] reductase I: fabI_1, fabI_2.
9) Hexanoyl-[acp] + Malonyl-[acyl-carrier protein] => 3-Oxooctanoyl-[acp]. Hexanoyl-[acp] + Malonyl-[acyl-carrier protein] <=> 3-Oxooctanoyl-[acp] + CO2 + Acyl-carrier protein (R04957, EC 2.3.1.179, 2.3.1.41). Catalysed by 3-oxoacyl-[acyl-carrier-protein] synthase I: fabB; 3-oxoacyl-[acyl-carrier-protein] synthase II: fabF_2.
10) 3-Oxooctanoyl-[acp] => (3R)-3-Hydroxyoctanoyl-[acyl-carrier protein]. (3R)-3-Hydroxyoctanoyl-[acyl-carrier protein] + NADP+ <=> 3-Oxooctanoyl-[acp] + NADPH + H+ (R04536, EC 1.1.1.100). Catalysed by 3-oxoacyl-[acyl-carrier protein] reductase: fabG_1, fabG_2, ycdF_2, fabG_3.
11) (3R)-3-Hydroxyoctanoyl-[acyl-carrier protein] => trans-Oct-2-enoyl-[acp]. (3R)-3-Hydroxyoctanoyl-[acyl-carrier protein] <=> trans-Oct-2-enoyl-[acp] + H2O (R04537, EC 4.2.1.59). Catalysed by 3-hydroxyacyl-[acyl-carrier protein] dehydratase / trans-2-decenoyl-[acyl-carrier protein] isomerase: fabA; 3-hydroxyacyl-[acyl-carrier-protein] dehydratase: fabZ.
12) trans-Oct-2-enoyl-[acp] => Octanoyl-[acp]. Octanoyl-[acp] + NAD+ <=> trans-Oct-2-enoyl-[acp] + NADH + H+ (R04958, EC 1.3.1.9). Catalysed by enoyl-[acyl-carrier protein] reductase I: fabI_1, fabI_2. Alternatively: Octanoyl-[acp] + NADP+ <=> trans-Oct-2-enoyl-[acp] + NADPH + H+ (R04959, EC 1.3.1.10). Catalysed by enoyl-[acyl-carrier protein] reductase I: fabI_1, fabI_2.
13) Octanoyl-[acp] + Malonyl-[acyl-carrier protein] => 3-Oxodecanoyl-[acp]. Octanoyl-[acp] + Malonyl-[acyl-carrier protein] <=> 3-Oxodecanoyl-[acp] + CO2 + Acyl-carrier protein (R04960, EC 2.3.1.179, 2.3.1.41). Catalysed by 3-oxoacyl-[acyl-carrier-protein] synthase I: fabB; 3-oxoacyl-[acyl-carrier-protein] synthase II: fabF_2.
14) 3-Oxodecanoyl-[acp] => (3R)-3-Hydroxydecanoyl-[acyl-carrier protein]. (3R)-3-Hydroxydecanoyl-[acyl-carrier protein] + NADP+ <=> 3-Oxodecanoyl-[acp] + NADPH (R04534, EC 1.1.1.100). Catalysed by 3-oxoacyl-[acyl-carrier protein] reductase: fabG_1, fabG_2, ycdF_2, fabG_3.
15) (3R)-3-Hydroxydecanoyl-[acyl-carrier protein] => trans-Dec-2-enoyl-[acp]. (3R)-3-Hydroxydecanoyl-[acyl-carrier protein] <=> trans-Dec-2-enoyl-[acp] + H2O (R04535, EC 4.2.1.59). Catalysed by 3-hydroxyacyl-[acyl-carrier protein] dehydratase / trans-2-decenoyl-[acyl-carrier protein] isomerase: fabA; 3-hydroxyacyl-[acyl-carrier-protein] dehydratase: fabZ.
16) trans-Dec-2-enoyl-[acp] => Decanoyl-[acp]. Decanoyl-[acp] + NAD+ <=> trans-Dec-2-enoyl-[acp] + NADH + H+ (R04961, EC 1.3.1.9). Catalysed by enoyl-[acyl-carrier protein] reductase I: fabI_1, fabI_2. Alternatively: Decanoyl-[acp] + NADP+ <=> trans-Dec-2-enoyl-[acp] + NADPH + H+ (R04962, EC 1.3.1.10). Catalysed by enoyl-[acyl-carrier protein] reductase I: fabI_1, fabI_2.
17) Decanoyl-[acp] + Malonyl-[acyl-carrier protein] => 3-Oxododecanoyl-[acp]. Decanoyl-[acp] + Malonyl-[acyl-carrier protein] <=> 3-Oxododecanoyl-[acp] + CO2 + Acyl-carrier protein (R04963, EC 2.3.1.179, 2.3.1.41). Catalysed by 3-oxoacyl-[acyl-carrier-protein] synthase I: fabB; 3-oxoacyl-[acyl-carrier-protein] synthase II: fabF_2.
18) 3-Oxododecanoyl-[acp] => (3R)-3-Hydroxydodecanoyl-[acyl-carrier protein]. (3R)-3-Hydroxydodecanoyl-[acyl-carrier protein] + NADP+ <=> 3-Oxododecanoyl-[acp] + NADPH + H+ (R04964, EC 1.1.1.100). Catalysed by 3-oxoacyl-[acyl-carrier protein] reductase: fabG_1, fabG_2, ycdF_2, fabG_3.
19) (3R)-3-Hydroxydodecanoyl-[acyl-carrier protein] => trans-Dodec-2-enoyl-[acp]. (3R)-3-Hydroxydodecanoyl-[acyl-carrier protein] <=> trans-Dodec-2-enoyl-[acp] + H2O (R04965, EC 4.2.1.59). Catalysed by 3-hydroxyacyl-[acyl-carrier protein] dehydratase / trans-2-decenoyl-[acyl-carrier protein] isomerase: fabA; 3-hydroxyacyl-[acyl-carrier-protein] dehydratase: fabZ.
20) trans-Dodec-2-enoyl-[acp] => Dodecanoyl-[acyl-carrier protein]. Dodecanoyl-[acyl-carrier protein] + NAD+ <=> trans-Dodec-2-enoyl-[acp] + NADH + H+ (R04724, EC 1.3.1.9). Catalysed by enoyl-[acyl-carrier protein] reductase I: fabI_1, fabI_2. Alternatively: Dodecanoyl-[acyl-carrier protein] + NADP+ <=> trans-Dodec-2-enoyl-[acp] + NADPH + H+ (R04725, EC 1.3.1.10). Catalysed by enoyl-[acyl-carrier protein] reductase I: fabI_1, fabI_2.
21) Dodecanoyl-[acyl-carrier protein] + Malonyl-[acyl-carrier protein] => 3-Oxotetradecanoyl-[acp]. Dodecanoyl-[acyl-carrier protein] + Malonyl-[acyl-carrier protein] <=> 3-Oxotetradecanoyl-[acp] + CO2 + Acyl-carrier protein (R04726, EC 2.3.1.179, 2.3.1.41). Catalysed by 3-oxoacyl-[acyl-carrier-protein] synthase I: fabB; 3-oxoacyl-[acyl-carrier-protein] synthase II: fabF_2.
22) 3-Oxotetradecanoyl-[acp] => (3R)-3-Hydroxytetradecanoyl-[acyl-carrier protein]. (3R)-3-Hydroxytetradecanoyl-[acyl-carrier protein] + NADP+ <=> 3-Oxotetradecanoyl-[acp] + NADPH + H+ (R04566, EC 1.1.1.100). Catalysed by 3-oxoacyl-[acyl-carrier protein] reductase: fabG_1, fabG_2, ycdF_2, fabG_3.
23) (3R)-3-Hydroxytetradecanoyl-[acyl-carrier protein] => trans-Tetradec-2-enoyl-[acp]. (3R)-3-Hydroxytetradecanoyl-[acyl-carrier protein] <=> trans-Tetradec-2-enoyl-[acp] + H2O (R04568, EC 4.2.1.59). Catalysed by 3-hydroxyacyl-[acyl-carrier protein] dehydratase / trans-2-decenoyl-[acyl-carrier protein] isomerase: fabA; 3-hydroxyacyl-[acyl-carrier-protein] dehydratase: fabZ.
24) trans-Tetradec-2-enoyl-[acp] => Tetradecanoyl-[acp]. Tetradecanoyl-[acp] + NAD+ <=> trans-Tetradec-2-enoyl-[acp] + NADH + H+ (R04966, EC 1.3.1.9). Catalysed by enoyl-[acyl-carrier protein] reductase I: fabI_1, fabI_2. Alternatively: Tetradecanoyl-[acp] + NADP+ <=> trans-Tetradec-2-enoyl-[acp] + NADPH + H+ (R04967, EC 1.3.1.10). Catalysed by enoyl-[acyl-carrier protein] reductase I: fabI_1, fabI_2.
25) Tetradecanoyl-[acp] + Malonyl-[acyl-carrier protein] => 3-Oxohexadecanoyl-[acp]. Tetradecanoyl-[acp] + Malonyl-[acyl-carrier protein] <=> 3-Oxohexadecanoyl-[acp] + CO2 + Acyl-carrier protein (R04968, EC 2.3.1.179, 2.3.1.41). Catalysed by 3-oxoacyl-[acyl-carrier-protein] synthase I: fabB; 3-oxoacyl-[acyl-carrier-protein] synthase II: fabF_2.
26) 3-Oxohexadecanoyl-[acp] => (3R)-3-Hydroxypalmitoyl-[acyl-carrier protein]. (3R)-3-Hydroxypalmitoyl-[acyl-carrier protein] + NADP+ <=> 3-Oxohexadecanoyl-[acp] + NADPH + H+ (R04543, EC 1.1.1.100). Catalysed by 3-oxoacyl-[acyl-carrier protein] reductase: fabG_1, fabG_2, ycdF_2, fabG_3.
27) (3R)-3-Hydroxypalmitoyl-[acyl-carrier protein] => trans-Hexadec-2-enoyl-[acp]. (3R)-3-Hydroxypalmitoyl-[acyl-carrier protein] <=> trans-Hexadec-2-enoyl-[acp] + H2O (R04544, EC 4.2.1.59). Catalysed by 3-hydroxyacyl-[acyl-carrier protein] dehydratase / trans-2-decenoyl-[acyl-carrier protein] isomerase: fabA; 3-hydroxyacyl-[acyl-carrier-protein] dehydratase: fabZ.
28) trans-Hexadec-2-enoyl-[acp] => Hexadecanoyl-[acp]. Hexadecanoyl-[acp] + NAD+ <=> trans-Hexadec-2-enoyl-[acp] + NADH + H+ (R04969, EC 1.3.1.9). Catalysed by enoyl-[acyl-carrier protein] reductase I: fabI_1, fabI_2. Alternatively: Hexadecanoyl-[acp] + NADP+ <=> trans-Hexadec-2-enoyl-[acp] + NADPH + H+ (R04970, EC 1.3.1.10). Catalysed by enoyl-[acyl-carrier protein] reductase I: fabI_1, fabI_2.

Reaction sequence 2 (genes listed for only part of it)
1) Acetyl-CoA => Malonyl-CoA. ATP + Acetyl-CoA + HCO3- <=> ADP + Orthophosphate + Malonyl-CoA (R00742, EC 6.4.1.2). Catalysed by acetyl-CoA carboxylase, biotin carboxylase subunit: accC (OSB_11780); acetyl-CoA carboxylase carboxyl transferase subunit alpha: accA_1 (OSB_06050), accA_2 (OSB_28810); acetyl-CoA carboxylase carboxyl transferase subunit beta: accD (OSB_01230); acetyl-CoA carboxylase biotin carboxyl carrier protein: accB (OSB_11790).
2) Malonyl-CoA => Malonyl-[acyl-carrier protein]. Malonyl-CoA + Acyl-carrier protein <=> CoA + Malonyl-[acyl-carrier protein] (R01626, EC 2.3.1.39). Catalysed by [acyl-carrier-protein] S-malonyltransferase: fabD (OSB_19630).
3) From the substrate of step 1: Acetyl-CoA => Acetyl-[acyl-carrier protein]. Reaction R01624. No gene is listed for this step.
4) Acetyl-[acyl-carrier protein] + Malonyl-[acyl-carrier protein] => Acetoacetyl-[acp]. Reaction R04355 (fabB, fabF_2), as in step 1 of reaction sequence 1.
Alternative to steps 3-4: Acetyl-CoA + Malonyl-[acyl-carrier protein] => Acetoacetyl-[acp]. Acetyl-CoA + Malonyl-[acyl-carrier protein] <=> Acetoacetyl-[acp] + CoA + CO2 (R10707, EC 2.3.1.180). Catalysed by 3-oxoacyl-[acyl-carrier-protein] synthase III: fabH_1 (OSB_18630).

Reaction sequence 3 (genes listed for only part of it)
1) Palmitoyl-CoA => trans-Hexadec-2-enoyl-CoA. Palmitoyl-CoA + FAD <=> trans-Hexadec-2-enoyl-CoA + FADH2 (R01279, EC 1.3.8.7). Catalysed by acyl-CoA dehydrogenase: mmgC_5 (OSB_31120).
2) trans-Hexadec-2-enoyl-CoA <=> (S)-3-Hydroxyhexadecanoyl-CoA. (S)-3-Hydroxyhexadecanoyl-CoA <=> trans-Hexadec-2-enoyl-CoA + H2O (R04738, EC 4.2.1.17). Catalysed by 3-hydroxyacyl-CoA dehydrogenase / enoyl-CoA hydratase / 3-hydroxybutyryl-CoA epimerase: fadJ (OSB_22790).
3) (S)-3-Hydroxyhexadecanoyl-CoA <=> 3-Oxopalmitoyl-CoA. (S)-3-Hydroxyhexadecanoyl-CoA + NAD+ <=> 3-Oxopalmitoyl-CoA + NADH + H+ (R04737, EC 1.1.1.35). Catalysed by 3-hydroxyacyl-CoA dehydrogenase / enoyl-CoA hydratase / 3-hydroxybutyryl-CoA epimerase: fadJ; 3-hydroxyacyl-CoA dehydrogenase: fadB (OSB_11930).
4) 3-Oxopalmitoyl-CoA <=> Tetradecanoyl-CoA + Acetyl-CoA. Reaction R03991. No gene is listed for this step.
5) Tetradecanoyl-CoA => trans-Tetradec-2-enoyl-CoA. Tetradecanoyl-CoA + FAD <=> trans-Tetradec-2-enoyl-CoA + FADH2 (R03990, EC 1.3.8.7). Catalysed by acyl-CoA dehydrogenase: mmgC_5.
6) trans-Tetradec-2-enoyl-CoA <=> (S)-3-Hydroxytetradecanoyl-CoA. (S)-3-Hydroxytetradecanoyl-CoA <=> trans-Tetradec-2-enoyl-CoA + H2O (R04740, EC 4.2.1.17). Catalysed by 3-hydroxyacyl-CoA dehydrogenase / enoyl-CoA hydratase / 3-hydroxybutyryl-CoA epimerase: fadJ.
7) (S)-3-Hydroxytetradecanoyl-CoA <=> 3-Oxotetradecanoyl-CoA. (S)-3-Hydroxytetradecanoyl-CoA + NAD+ <=> 3-Oxotetradecanoyl-CoA + NADH (R04739, EC 1.1.1.35). Catalysed by 3-hydroxyacyl-CoA dehydrogenase / enoyl-CoA hydratase / 3-hydroxybutyryl-CoA epimerase: fadJ; 3-hydroxyacyl-CoA dehydrogenase: fadB.
8) 3-Oxotetradecanoyl-CoA <=> Lauroyl-CoA + Acetyl-CoA. Reaction R03858. No gene is listed for this step.
9) Lauroyl-CoA => 2-trans-Dodecenoyl-CoA. Lauroyl-CoA + FAD <=> 2-trans-Dodecenoyl-CoA + FADH2 (R03857, EC 1.3.8.7). Catalysed by acyl-CoA dehydrogenase: mmgC_5.
10) 2-trans-Dodecenoyl-CoA <=> (S)-3-Hydroxydodecanoyl-CoA. (S)-3-Hydroxydodecanoyl-CoA <=> 2-trans-Dodecenoyl-CoA + H2O (R04170, EC 4.2.1.17). Catalysed by 3-hydroxyacyl-CoA dehydrogenase / enoyl-CoA hydratase / 3-hydroxybutyryl-CoA epimerase: fadJ.
11) (S)-3-Hydroxydodecanoyl-CoA <=> 3-Oxododecanoyl-CoA. (S)-3-Hydroxydodecanoyl-CoA + NAD+ <=> 3-Oxododecanoyl-CoA + NADH + H+ (R04741, EC 1.1.1.35). Catalysed by 3-hydroxyacyl-CoA dehydrogenase / enoyl-CoA hydratase / 3-hydroxybutyryl-CoA epimerase: fadJ; 3-hydroxyacyl-CoA dehydrogenase: fadB.
12) 3-Oxododecanoyl-CoA <=> Decanoyl-CoA + Acetyl-CoA. Reaction R04742. No gene is listed for this step.
13) Decanoyl-CoA => trans-Dec-2-enoyl-CoA. Decanoyl-CoA + FAD <=> trans-Dec-2-enoyl-CoA + FADH2 (R04754, EC 1.3.8.7). Catalysed by acyl-CoA dehydrogenase: mmgC_5.
14) trans-Dec-2-enoyl-CoA <=> (S)-Hydroxydecanoyl-CoA. (S)-Hydroxydecanoyl-CoA <=> trans-Dec-2-enoyl-CoA + H2O (R04744, EC 4.2.1.17). Catalysed by 3-hydroxyacyl-CoA dehydrogenase / enoyl-CoA hydratase / 3-hydroxybutyryl-CoA epimerase: fadJ.
15) (S)-Hydroxydecanoyl-CoA <=> 3-Oxodecanoyl-CoA. (S)-Hydroxydecanoyl-CoA + NAD+ <=> 3-Oxodecanoyl-CoA + NADH + H+ (R04743, EC 1.1.1.35). Catalysed by 3-hydroxyacyl-CoA dehydrogenase: fadB.
16) 3-Oxodecanoyl-CoA <=> Octanoyl-CoA + Acetyl-CoA. Reaction R03778. No gene is listed for this step.
17) Octanoyl-CoA => trans-Oct-2-enoyl-CoA. Octanoyl-CoA + FAD <=> trans-Oct-2-enoyl-CoA + FADH2 (R03777, EC 1.3.8.7). Catalysed by acyl-CoA dehydrogenase: mmgC_5.
18) trans-Oct-2-enoyl-CoA <=> (S)-3-Hydroxyoctanoyl-CoA. (S)-3-Hydroxyoctanoyl-CoA <=> trans-Oct-2-enoyl-CoA + H2O (R04746, EC 4.2.1.17). Catalysed by 3-hydroxyacyl-CoA dehydrogenase / enoyl-CoA hydratase / 3-hydroxybutyryl-CoA epimerase: fadJ.
19) (S)-3-Hydroxyoctanoyl-CoA <=> 3-Oxooctanoyl-CoA. (S)-3-Hydroxyoctanoyl-CoA + NAD+ <=> 3-Oxooctanoyl-CoA + NADH + H+ (R04745, EC 1.1.1.35). Catalysed by 3-hydroxyacyl-CoA dehydrogenase / enoyl-CoA hydratase / 3-hydroxybutyryl-CoA epimerase: fadJ; 3-hydroxyacyl-CoA dehydrogenase: fadB.
20) 3-Oxooctanoyl-CoA <=> Hexanoyl-CoA + Acetyl-CoA. Reaction R04747. No gene is listed for this step.
21) Hexanoyl-CoA => trans-Hex-2-enoyl-CoA. Hexanoyl-CoA + FAD <=> trans-Hex-2-enoyl-CoA + FADH2 (R04751, EC 1.3.8.7). Catalysed by acyl-CoA dehydrogenase: mmgC_5.
22) trans-Hex-2-enoyl-CoA <=> (S)-Hydroxyhexanoyl-CoA. (S)-Hydroxyhexanoyl-CoA <=> trans-Hex-2-enoyl-CoA + H2O (R04749, EC 4.2.1.17). Catalysed by 3-hydroxyacyl-CoA dehydrogenase / enoyl-CoA hydratase / 3-hydroxybutyryl-CoA epimerase: fadJ.
23) (S)-Hydroxyhexanoyl-CoA <=> 3-Oxohexanoyl-CoA. (S)-Hydroxyhexanoyl-CoA + NAD+ <=> 3-Oxohexanoyl-CoA + NADH + H+ (R04748, EC 1.1.1.35). Catalysed by 3-hydroxyacyl-CoA dehydrogenase / enoyl-CoA hydratase / 3-hydroxybutyryl-CoA epimerase: fadJ; 3-hydroxyacyl-CoA dehydrogenase: fadB.
24) 3-Oxohexanoyl-CoA <=> Butanoyl-CoA + Acetyl-CoA. Acetyl-CoA + Butanoyl-CoA <=> CoA + 3-Oxohexanoyl-CoA (R01177, EC 2.3.1.9). Catalysed by acetyl-CoA C-acetyltransferase: fadA_1 (OSB_22780), fadA_2 (OSB_26190), phbA (OSB_29390).
25) Butanoyl-CoA <=> Crotonoyl-CoA. Butanoyl-CoA + FAD <=> FADH2 + Crotonoyl-CoA (R01175, EC 1.3.8.7). Catalysed by acyl-CoA dehydrogenase: mmgC_5.
26) Crotonoyl-CoA <=> (S)-3-Hydroxybutanoyl-CoA. (S)-3-Hydroxybutanoyl-CoA <=> Crotonoyl-CoA + H2O (R03026, EC 4.2.1.17). Catalysed by 3-hydroxyacyl-CoA dehydrogenase / enoyl-CoA hydratase / 3-hydroxybutyryl-CoA epimerase: fadJ.
27) (S)-3-Hydroxybutanoyl-CoA <=> Acetoacetyl-CoA. (S)-3-Hydroxybutanoyl-CoA + NAD+ <=> Acetoacetyl-CoA + NADH + H+ (R01975, EC 1.1.1.35). Catalysed by 3-hydroxyacyl-CoA dehydrogenase / enoyl-CoA hydratase / 3-hydroxybutyryl-CoA epimerase: fadJ; 3-hydroxyacyl-CoA dehydrogenase: fadB.
28) Acetoacetyl-CoA <=> Acetyl-CoA. 2 Acetyl-CoA <=> CoA + Acetoacetyl-CoA (R00238, EC 2.3.1.9). Catalysed by acetyl-CoA C-acetyltransferase: fadA_1, fadA_2, phbA.

Further reactions
Hexadecanoyl-[acp] => 3-Oxostearoyl-[acp]. Hexadecanoyl-[acp] + Malonyl-[acyl-carrier protein] <=> 3-Oxostearoyl-[acp] + Acyl-carrier protein + CO2 (R07762, EC 2.3.1.179, 2.3.1.41). Catalysed by 3-oxoacyl-[acyl-carrier-protein] synthase I: fabB; 3-oxoacyl-[acyl-carrier-protein] synthase II: fabF_2.
3-Oxostearoyl-[acp] => (3R)-3-Hydroxyoctadecanoyl-[acyl-carrier protein]. 3-Oxostearoyl-[acp] + NADPH + H+ <=> (3R)-3-Hydroxyoctadecanoyl-[acyl-carrier protein] + NADP+ (R07763, EC 1.1.1.100). Catalysed by 3-oxoacyl-[acyl-carrier protein] reductase: fabG_1, fabG_2, ycdF_2, fabG_3.
(3R)-3-Hydroxyoctadecanoyl-[acyl-carrier protein] => (2E)-Octadecenoyl-[acp]. (3R)-3-Hydroxyoctadecanoyl-[acyl-carrier protein] <=> (2E)-Octadecenoyl-[acp] + H2O (R07764, EC 2.3.1.-, 4.2.1.-). Catalysed by 3-hydroxyacyl-[acyl-carrier-protein] dehydratase: fabZ.
(2E)-Octadecenoyl-[acp] => Octadecanoyl-[acyl-carrier protein]. (2E)-Octadecenoyl-[acp] + NADH + H+ <=> Octadecanoyl-[acyl-carrier protein] + NAD+ (R07765, EC 1.3.1.9). Catalysed by enoyl-[acyl-carrier protein] reductase I: fabI_1, fabI_2.

Name of this pathway: Fatty acid metabolism - Octadecabacter temperatus
KEGG pathway otm01212
Class: Pathway map

Modules complete in this genome
Fatty acid biosynthesis, initiation (M00082)
Fatty acid biosynthesis, elongation (M00083)
